MGYG000311580.gff (ParkinsonLab/ChickenGIT_modeling): 4-deoxy-L-threo-hex-4-enopyranuronate degradation
Organism: an organism or community that the file does not name
8 reactions and 4 genes.

reaction | equation | compartment | EC | gene rule | PMID
rxn01123_c0: ATP:2-dehydro-3-deoxy-D-gluconate 6-phosphotransferase | ATP + 2-keto-3-deoxygluconate → H+ + ADP + 2-Keto-3-deoxy-6-phosphogluconate | cytosol | 2.7.1.178, 2.7.1.45 | MGYG000311580_4_83710_82724 or MGYG000311580_6_17585_18607 | -
rxn03884_c0: 2-dehydro-3-deoxy-D-gluconate-6-phosphate D-glyceraldehyde-3-phosphate-lyase | 2-Keto-3-deoxy-6-phosphogluconate ⇌ Pyruvate + Glyceraldehyde3-phosphate | cytosol | 4.1.2.55, 4.1.2.14 | - | -
rxn00783_c0: 2-dehydro-3-deoxy-D-galactonate-6-phosphate D-glyceraldehyde-3-phosphate-lyase (pyruvate-forming) | 2-Dehydro-3-deoxy-D-galactonate 6-phosphate ⇌ Pyruvate + Glyceraldehyde3-phosphate | cytosol | 4.1.2.55, 4.1.2.14 | - | -
rxn15044_c0: D-4-Hydroxy-2-oxoglutarate glyoxylate-lyase | (2R)-2-hydroxy-4-oxopentanedioate ⇌ Pyruvate + Glyoxalate | cytosol | 4.1.2.55, 4.1.2.14 | - | -
rxn01124_c0: 2-Dehydro-3-deoxy-D-gluconate:NAD+ 5-oxidoreductase | NAD + 2-keto-3-deoxygluconate ⇌ H+ + NADH + 2,5-Diketo-3-deoxy-D-gluconate | cytosol | 1.1.1.127 | MGYG000311580_6_14776_15525 | -
rxn03043_c0: 5-Dehydro-4-deoxy-D-glucuronate ketol-isomerase | 5-Dehydro-4-deoxy-D-glucuronate ⇌ 2,5-Diketo-3-deoxy-D-gluconate | cytosol | 5.3.1.17 | MGYG000311580_6_19499_20359 | -
rxn11039_c0: 4-deoxy-L-threo-5-hexulose uronate isomerase | 5-keto-4-deoxyuronate ⇌ 2,5-diketo-3-deoxygluconate | cytosol | 5.3.1.17 | MGYG000311580_6_19499_20359 | -
rxn15220_c0: ATP:2-dehydro-3-deoxy-D-gluconate 6-phosphotransferase | ATP + 2-keto-3-deoxygluconate → H+ + ADP + 2-Dehydro-3-deoxy-D-galactonate 6-phosphate | cytosol | 2.7.1.178, 2.7.1.45 | MGYG000311580_4_83710_82724 or MGYG000311580_6_17585_18607 | -